A KEGG organism pathway
Organism: Halobacteriovorax marinus (Prokaryotes > Bacteria > Bdellovibrionota > Halobacteriovorax) (part 1 of 2)
Projected from a reference pathway through KEGG orthologs, so not all of it need apply to this organism.

Reaction sequence 1
1) D-Glucose 1-phosphate <=> dTDP-glucose. dTTP + D-Glucose 1-phosphate <=> Diphosphate + dTDP-glucose (R02328, EC 2.7.7.24). Catalysed by glucose-1-phosphate thymidylyltransferase: rmlA (BMS_0331).
2) dTDP-glucose <=> dTDP-4-oxo-6-deoxy-D-glucose. dTDP-glucose <=> dTDP-4-oxo-6-deoxy-D-glucose + H2O (R06513, EC 4.2.1.46). Catalysed by dTDP-glucose 4,6-dehydratase: rmlB (BMS_0330), BMS_1315.
3) dTDP-4-oxo-6-deoxy-D-glucose <=> dTDP-4-dehydro-beta-L-rhamnose (R06514, EC 5.1.3.13). Catalysed by dTDP-4-dehydrorhamnose 3,5-epimerase: rfbC (BMS_0371).
4) dTDP-4-dehydro-beta-L-rhamnose <=> dTDP-L-rhamnose. dTDP-L-rhamnose + NADP+ <=> dTDP-4-dehydro-beta-L-rhamnose + NADPH + H+ (R02777, EC 1.1.1.133). Catalysed by dTDP-4-dehydrorhamnose reductase: BMS_0170.

Reaction sequence 2 (genes listed for only part of it)
1) Dimethylallyl diphosphate + Isopentenyl diphosphate <=> Geranyl diphosphate. Dimethylallyl diphosphate + Isopentenyl diphosphate <=> Diphosphate + Geranyl diphosphate (R01658, EC 2.5.1.1). Catalysed by farnesyl diphosphate synthase: ispA (BMS_1259).
2) Geranyl diphosphate + Isopentenyl diphosphate <=> trans,trans-Farnesyl diphosphate. Geranyl diphosphate + Isopentenyl diphosphate <=> Diphosphate + trans,trans-Farnesyl diphosphate (R02003, EC 2.5.1.10). Catalysed by farnesyl diphosphate synthase: ispA.
3) trans,trans-Farnesyl diphosphate + Isopentenyl diphosphate <=> Geranylgeranyl diphosphate. Reaction R02061. No gene is listed for this step.

Reaction sequence 3 (genes listed for only part of it)
1) GTP <=> 2,5-Diamino-6-(5-phospho-D-ribosylamino)pyrimidin-4(3H)-one. GTP + 4 H2O <=> Formate + 2,5-Diamino-6-(5-phospho-D-ribosylamino)pyrimidin-4(3H)-one + 2 Orthophosphate (R00425, EC 3.5.4.25). Catalysed by 3,4-dihydroxy 2-butanone 4-phosphate synthase / GTP cyclohydrolase II: ribA (BMS_0015).
2) 2,5-Diamino-6-(5-phospho-D-ribosylamino)pyrimidin-4(3H)-one <=> 5-Amino-6-(5'-phosphoribosylamino)uracil. 2,5-Diamino-6-(5-phospho-D-ribosylamino)pyrimidin-4(3H)-one + H2O <=> 5-Amino-6-(5'-phosphoribosylamino)uracil + Ammonia (R03459, EC 3.5.4.26). Catalysed by diaminohydroxyphosphoribosylaminopyrimidine deaminase / 5-amino-6-(5-phosphoribosylamino)uracil reductase: ribD (BMS_0013).
3) 5-Amino-6-(5'-phosphoribosylamino)uracil <=> 5-Amino-6-(5'-phospho-D-ribitylamino)uracil. 5-Amino-6-(5'-phospho-D-ribitylamino)uracil + NADP+ <=> 5-Amino-6-(5'-phosphoribosylamino)uracil + NADPH + H+ (R03458, EC 1.1.1.193). Catalysed by diaminohydroxyphosphoribosylaminopyrimidine deaminase / 5-amino-6-(5-phosphoribosylamino)uracil reductase: ribD.
4) 5-Amino-6-(5'-phospho-D-ribitylamino)uracil <=> 5-Amino-6-(1-D-ribitylamino)uracil. Reaction R07280. No gene is listed for this step.
5) New starting compound: D-Ribulose 5-phosphate <=> L-3,4-Dihydroxybutan-2-one 4-phosphate. D-Ribulose 5-phosphate <=> L-3,4-Dihydroxybutan-2-one 4-phosphate + Formate (R07281, EC 4.1.99.12). Catalysed by 3,4-dihydroxy 2-butanone 4-phosphate synthase / GTP cyclohydrolase II: ribA.
6) 5-Amino-6-(1-D-ribitylamino)uracil + L-3,4-Dihydroxybutan-2-one 4-phosphate <=> 6,7-Dimethyl-8-(D-ribityl)lumazine. 5-Amino-6-(1-D-ribitylamino)uracil + L-3,4-Dihydroxybutan-2-one 4-phosphate <=> 6,7-Dimethyl-8-(D-ribityl)lumazine + 2 H2O + Orthophosphate (R04457, EC 2.5.1.78). Catalysed by 6,7-dimethyl-8-ribityllumazine synthase: ribH (BMS_0016).
7) 6,7-Dimethyl-8-(D-ribityl)lumazine <=> Riboflavin. 2 6,7-Dimethyl-8-(D-ribityl)lumazine <=> Riboflavin + 5-Amino-6-(1-D-ribitylamino)uracil (R00066, EC 2.5.1.9). Catalysed by riboflavin synthase: ribE (BMS_0014).
8) Riboflavin <=> FMN. ATP + Riboflavin <=> ADP + FMN (R00549, EC 2.7.1.26). Catalysed by riboflavin kinase / FMN adenylyltransferase: ribC (BMS_0117).
9) FMN <=> FAD. ATP + FMN <=> Diphosphate + FAD (R00161, EC 2.7.7.2). Catalysed by riboflavin kinase / FMN adenylyltransferase: ribC.

Reaction sequence 4 (genes listed for only part of it)
1) Chorismate <=> Isochorismate (R01717, EC 5.4.4.2). Catalysed by menaquinone-specific isochorismate synthase: menF (BMS_1662).
2) Isochorismate <=> 2-Succinyl-5-enolpyruvyl-6-hydroxy-3-cyclohexene-1-carboxylate. Isochorismate + 2-Oxoglutarate <=> 2-Succinyl-5-enolpyruvyl-6-hydroxy-3-cyclohexene-1-carboxylate + CO2 (R08165, EC 2.2.1.9). Catalysed by 2-succinyl-5-enolpyruvyl-6-hydroxy-3-cyclohexene-1-carboxylate synthase: menD (BMS_1661).
3) 2-Succinyl-5-enolpyruvyl-6-hydroxy-3-cyclohexene-1-carboxylate <=> (1R,6R)-6-Hydroxy-2-succinylcyclohexa-2,4-diene-1-carboxylate. Reaction R08166. No gene is listed for this step.
4) (1R,6R)-6-Hydroxy-2-succinylcyclohexa-2,4-diene-1-carboxylate <=> 2-Succinylbenzoate. 2-Succinylbenzoate + H2O <=> (1R,6R)-6-Hydroxy-2-succinylcyclohexa-2,4-diene-1-carboxylate (R04031, EC 4.2.1.113). Catalysed by o-succinylbenzoate synthase: BMS_1659.
5) 2-Succinylbenzoate <=> 2-Succinylbenzoyl-CoA. ATP + 2-Succinylbenzoate + CoA <=> AMP + Diphosphate + 2-Succinylbenzoyl-CoA (R04030, EC 6.2.1.26). Catalysed by o-succinylbenzoate---CoA ligase: BMS_1649.
6) 2-Succinylbenzoyl-CoA <=> 1,4-Dihydroxy-2-naphthoyl-CoA. 2-Succinylbenzoyl-CoA <=> 1,4-Dihydroxy-2-naphthoyl-CoA + H2O (R07263, EC 4.1.3.36). Catalysed by naphthoate synthase: menB (BMS_2318).
7) 1,4-Dihydroxy-2-naphthoyl-CoA <=> 1,4-Dihydroxy-2-naphthoate. 1,4-Dihydroxy-2-naphthoyl-CoA + H2O <=> 1,4-Dihydroxy-2-naphthoate + CoA (R07262, EC 3.1.2.28). Catalysed by 1,4-dihydroxy-2-naphthoyl-CoA hydrolase: BMS_3336.
8) 1,4-Dihydroxy-2-naphthoate + all-trans-Polyprenyl diphosphate <=> Demethylmenaquinol. all-trans-Polyprenyl diphosphate + 1,4-Dihydroxy-2-naphthoate <=> Demethylmenaquinol + Diphosphate + CO2 (R10757, EC 2.5.1.74). Catalysed by 1,4-dihydroxy-2-naphthoate polyprenyltransferase: menA (BMS_1660).
9) Demethylmenaquinol <=> Menaquinol. Demethylmenaquinol + S-Adenosyl-L-methionine <=> Menaquinol + S-Adenosyl-L-homocysteine (R09736, EC 2.1.1.163). Catalysed by demethylmenaquinone methyltransferase / 2-methoxy-6-polyprenyl-1,4-benzoquinol methylase: ubiE (BMS_1663).

Reaction sequence 5 (genes listed for only part of it)
1) L-Glutamate <=> L-Glutamyl-tRNA(Glu). tRNA(Glu) + L-Glutamate + ATP <=> L-Glutamyl-tRNA(Glu) + Diphosphate + AMP (R05578, EC 6.1.1.17, 6.1.1.24). Catalysed by glutamyl-tRNA synthetase: gltX (BMS_1201).
2) L-Glutamyl-tRNA(Glu) <=> (S)-4-Amino-5-oxopentanoate. L-Glutamyl-tRNA(Glu) + NADPH + H+ <=> (S)-4-Amino-5-oxopentanoate + tRNA(Glu) + NADP+ (R04109, EC 1.2.1.70). Catalysed by glutamyl-tRNA reductase: BMS_2039.
3) (S)-4-Amino-5-oxopentanoate <=> 5-Aminolevulinate. 5-Aminolevulinate <=> (S)-4-Amino-5-oxopentanoate (R02272, EC 5.4.3.8). Catalysed by glutamate-1-semialdehyde 2,1-aminomutase: hemL (BMS_2041).
4) 5-Aminolevulinate <=> Porphobilinogen. 2 5-Aminolevulinate <=> Porphobilinogen + 2 H2O (R00036, EC 4.2.1.24). Catalysed by porphobilinogen synthase: hemB (BMS_1528).
5) Porphobilinogen <=> Hydroxymethylbilane. 4 Porphobilinogen + H2O <=> Hydroxymethylbilane + 4 Ammonia (R00084, EC 2.5.1.61). Catalysed by hydroxymethylbilane synthase: BMS_2040.
6) Hydroxymethylbilane <=> Uroporphyrinogen III. Reaction R03165. No gene is listed for this step.
7) Uroporphyrinogen III <=> Coproporphyrinogen III. Uroporphyrinogen III <=> Coproporphyrinogen III + 4 CO2 (R03197, EC 4.1.1.37). Catalysed by uroporphyrinogen decarboxylase: hemE (BMS_2044).
8) Coproporphyrinogen III <=> Protoporphyrinogen IX. Coproporphyrinogen III + Oxygen <=> Protoporphyrinogen IX + 2 CO2 + 2 H2O (R03220, EC 1.3.3.3). Catalysed by coproporphyrinogen III oxidase: hemF (BMS_1232). Alternatively: Coproporphyrinogen III + 2 S-Adenosyl-L-methionine <=> Protoporphyrinogen IX + 2 CO2 + 2 L-Methionine + 2 5'-Deoxyadenosine (R06895, EC 1.3.98.3). Catalysed by oxygen-independent coproporphyrinogen III oxidase: hemN (BMS_2045).
9) Protoporphyrinogen IX => Protoporphyrin. Protoporphyrinogen IX + 3 Acceptor <=> Protoporphyrin + 3 Reduced acceptor (R12605, EC 1.3.99.-). Catalysed by protoporphyrinogen IX oxidase: BMS_0441.
10) Protoporphyrin <=> Heme. Reaction R00310. No gene is listed for this step.

Reaction sequence 6 (genes listed for only part of it)
1) L-Aspartate <=> 4-Phospho-L-aspartate. ATP + L-Aspartate <=> ADP + 4-Phospho-L-aspartate (R00480, EC 2.7.2.4). Catalysed by aspartate kinase: lysC (BMS_1743), lysC (BMS_2550).
2) 4-Phospho-L-aspartate <=> L-Aspartate 4-semialdehyde. L-Aspartate 4-semialdehyde + Orthophosphate + NADP+ <=> 4-Phospho-L-aspartate + NADPH + H+ (R02291, EC 1.2.1.11). Catalysed by aspartate-semialdehyde dehydrogenase: asd (BMS_1740).
3) L-Aspartate 4-semialdehyde <=> (2S,4S)-4-Hydroxy-2,3,4,5-tetrahydrodipicolinate. L-Aspartate 4-semialdehyde + Pyruvate <=> (2S,4S)-4-Hydroxy-2,3,4,5-tetrahydrodipicolinate + H2O (R10147, EC 4.3.3.7). Catalysed by 4-hydroxy-tetrahydrodipicolinate synthase: dapA (BMS_1745).
4) (2S,4S)-4-Hydroxy-2,3,4,5-tetrahydrodipicolinate <=> 2,3,4,5-Tetrahydrodipicolinate. 2,3,4,5-Tetrahydrodipicolinate + NAD+ + H2O <=> (2S,4S)-4-Hydroxy-2,3,4,5-tetrahydrodipicolinate + NADH + H+ (R04198, EC 1.17.1.8). Catalysed by 4-hydroxy-tetrahydrodipicolinate reductase: BMS_1744. Alternatively: 2,3,4,5-Tetrahydrodipicolinate + NADP+ + H2O <=> (2S,4S)-4-Hydroxy-2,3,4,5-tetrahydrodipicolinate + NADPH + H+ (R04199, EC 1.17.1.8). Catalysed by 4-hydroxy-tetrahydrodipicolinate reductase: BMS_1744.
5) 2,3,4,5-Tetrahydrodipicolinate <=> LL-2,6-Diaminoheptanedioate. Reaction R07613. No gene is listed for this step.
6) LL-2,6-Diaminoheptanedioate <=> meso-2,6-Diaminoheptanedioate (R02735, EC 5.1.1.7). Catalysed by diaminopimelate epimerase: dapF (BMS_3091).
7) meso-2,6-Diaminoheptanedioate <=> L-Lysine. meso-2,6-Diaminoheptanedioate <=> L-Lysine + CO2 (R00451, EC 4.1.1.20). Catalysed by diaminopimelate decarboxylase: BMS_1747, lysA (BMS_2183).

Reaction sequence 7 (genes listed for only part of it)
1) Pyruvate <=> (S)-2-Acetolactate. Reaction R00226. No gene is listed for this step.
2) (S)-2-Acetolactate <=> 3-Hydroxy-3-methyl-2-oxobutanoic acid (R05071, EC 1.1.1.86). Catalysed by ketol-acid reductoisomerase: ilvC (BMS_0609).
3) 3-Hydroxy-3-methyl-2-oxobutanoic acid <=> (R)-2,3-Dihydroxy-3-methylbutanoate. (R)-2,3-Dihydroxy-3-methylbutanoate + NADP+ <=> 3-Hydroxy-3-methyl-2-oxobutanoic acid + NADPH + H+ (R04440, EC 1.1.1.86). Catalysed by ketol-acid reductoisomerase: ilvC.
- Alternative to steps 2-3: (S)-2-Acetolactate => (R)-2,3-Dihydroxy-3-methylbutanoate. (R)-2,3-Dihydroxy-3-methylbutanoate + NADP+ <=> (S)-2-Acetolactate + NADPH + H+ (R04439, EC 1.1.1.86). Catalysed by ketol-acid reductoisomerase: ilvC.
4) (R)-2,3-Dihydroxy-3-methylbutanoate <=> 3-Methyl-2-oxobutanoic acid. Reaction R04441. No gene is listed for this step.
5) 3-Methyl-2-oxobutanoic acid <=> L-Valine. L-Valine + 2-Oxoglutarate <=> 3-Methyl-2-oxobutanoic acid + L-Glutamate (R01214, EC 2.6.1.42). Catalysed by branched-chain amino acid aminotransferase: BMS_0610, dat (BMS_2294), ilvE (BMS_2509).
6) New starting compound: 2-Oxobutanoate <=> (S)-2-Aceto-2-hydroxybutanoate. Reaction R08648. No gene is listed for this step.
7) (S)-2-Aceto-2-hydroxybutanoate <=> (R)-3-Hydroxy-3-methyl-2-oxopentanoate (R05069, EC 1.1.1.86). Catalysed by ketol-acid reductoisomerase: ilvC.
8) (R)-3-Hydroxy-3-methyl-2-oxopentanoate <=> (R)-2,3-Dihydroxy-3-methylpentanoate. (R)-2,3-Dihydroxy-3-methylpentanoate + NADP+ <=> (R)-3-Hydroxy-3-methyl-2-oxopentanoate + NADPH + H+ (R05068, EC 1.1.1.86). Catalysed by ketol-acid reductoisomerase: ilvC.
9) (R)-2,3-Dihydroxy-3-methylpentanoate <=> (S)-3-Methyl-2-oxopentanoic acid. Reaction R05070. No gene is listed for this step.
10) (S)-3-Methyl-2-oxopentanoic acid <=> L-Isoleucine. L-Isoleucine + 2-Oxoglutarate <=> (S)-3-Methyl-2-oxopentanoic acid + L-Glutamate (R02199, EC 2.6.1.42). Catalysed by branched-chain amino acid aminotransferase: BMS_0610, dat, ilvE.

Reaction sequence 8 (genes listed for only part of it)
1) Phosphoenolpyruvate + D-Erythrose 4-phosphate <=> 2-Dehydro-3-deoxy-D-arabino-heptonate 7-phosphate. Reaction R01826. No gene is listed for this step.
2) 2-Dehydro-3-deoxy-D-arabino-heptonate 7-phosphate <=> 3-Dehydroquinate. 2-Dehydro-3-deoxy-D-arabino-heptonate 7-phosphate <=> 3-Dehydroquinate + Orthophosphate (R03083, EC 4.2.3.4). Catalysed by 3-dehydroquinate synthase: aroB (BMS_3157).
3) 3-Dehydroquinate <=> 3-Dehydroshikimate. 3-Dehydroquinate <=> 3-Dehydroshikimate + H2O (R03084, EC 4.2.1.10). Catalysed by 3-dehydroquinate dehydratase II: aroQ (BMS_0133).
4) 3-Dehydroshikimate <=> Shikimate. Reaction R02413. No gene is listed for this step.
5) Shikimate <=> Shikimate 3-phosphate. ATP + Shikimate <=> ADP + Shikimate 3-phosphate (R02412, EC 2.7.1.71). Catalysed by shikimate kinase: aroK (BMS_2787).
6) Shikimate 3-phosphate <=> 5-O-(1-Carboxyvinyl)-3-phosphoshikimate. Phosphoenolpyruvate + Shikimate 3-phosphate <=> Orthophosphate + 5-O-(1-Carboxyvinyl)-3-phosphoshikimate (R03460, EC 2.5.1.19). Catalysed by 3-phosphoshikimate 1-carboxyvinyltransferase: aroA (BMS_3156).
7) 5-O-(1-Carboxyvinyl)-3-phosphoshikimate <=> Chorismate. 5-O-(1-Carboxyvinyl)-3-phosphoshikimate <=> Chorismate + Orthophosphate (R01714, EC 4.2.3.5). Catalysed by chorismate synthase: aroC (BMS_3158).

Reaction sequence 9 (genes listed for only part of it)
1) Acetyl-CoA + Oxaloacetate <=> Citrate. Citrate + CoA <=> Acetyl-CoA + H2O + Oxaloacetate (R00351, EC 2.3.3.1). Catalysed by citrate synthase: gltA (BMS_1018).
2) Citrate <=> cis-Aconitate. Citrate <=> cis-Aconitate + H2O (R01325, EC 4.2.1.3). Catalysed by aconitate hydratase: acnA (BMS_2422).
3) cis-Aconitate <=> Isocitrate. Isocitrate <=> cis-Aconitate + H2O (R01900, EC 4.2.1.3). Catalysed by aconitate hydratase: acnA.
4) Isocitrate <=> Glyoxylate. Reaction R00479. No gene is listed for this step.
5) Acetyl-CoA + Glyoxylate => (S)-Malate. Reaction R00472 or R00473 then R10612. No gene is listed for this step.
6) (S)-Malate <=> Oxaloacetate. (S)-Malate + NAD+ <=> Oxaloacetate + NADH + H+ (R00342, EC 1.1.1.37). Catalysed by malate dehydrogenase: mdh (BMS_1465).

Reaction sequence 10 (genes listed for only part of it)
1) L-Valine <=> 3-Methyl-2-oxobutanoic acid. Reaction R01214 (BMS_0610, dat, ilvE), as in step 5 of reaction sequence 7.
2) 3-Methyl-2-oxobutanoic acid <=> 2-Dehydropantoate. 5,10-Methylenetetrahydrofolate + 3-Methyl-2-oxobutanoic acid + H2O <=> Tetrahydrofolate + 2-Dehydropantoate (R01226, EC 2.1.2.11). Catalysed by 3-methyl-2-oxobutanoate hydroxymethyltransferase: panB (BMS_0608).
3) 2-Dehydropantoate <=> (R)-Pantoate. Reaction R02472. No gene is listed for this step.
4) New starting compound: L-Aspartate <=> beta-Alanine. L-Aspartate <=> beta-Alanine + CO2 (R00489, EC 4.1.1.11). Catalysed by aspartate 1-decarboxylase: panD (BMS_1542).
5) (R)-Pantoate + beta-Alanine <=> Pantothenate. ATP + (R)-Pantoate + beta-Alanine <=> AMP + Diphosphate + Pantothenate (R02473, EC 6.3.2.1). Catalysed by pantoate--beta-alanine ligase: panC (BMS_0602).

Reaction sequence 11 (genes listed for only part of it)
1) Acetyl-CoA <=> Acetoacetyl-CoA. 2 Acetyl-CoA <=> CoA + Acetoacetyl-CoA (R00238, EC 2.3.1.16, 2.3.1.9). Catalysed by acetyl-CoA C-acetyltransferase: BMS_1367, BMS_1822, BMS_2765.
2) Acetoacetyl-CoA + Acetyl-CoA <=> (S)-3-Hydroxy-3-methylglutaryl-CoA. Reaction R01978. No gene is listed for this step.
3) (S)-3-Hydroxy-3-methylglutaryl-CoA <=> (R)-Mevalonate. Reaction R02082. No gene is listed for this step.
4) (R)-Mevalonate <=> (R)-5-Phosphomevalonate. ATP + (R)-Mevalonate <=> ADP + (R)-5-Phosphomevalonate (R02245, EC 2.7.1.36). Catalysed by mevalonate kinase: BMS_1480.
5) (R)-5-Phosphomevalonate <=> (R)-5-Diphosphomevalonate. Reaction R03245. No gene is listed for this step.
6) (R)-5-Diphosphomevalonate <=> Isopentenyl diphosphate. ATP + (R)-5-Diphosphomevalonate <=> ADP + Orthophosphate + Isopentenyl diphosphate + CO2 (R01121, EC 4.1.1.33). Catalysed by diphosphomevalonate decarboxylase: mvaD (BMS_1479).
7) Isopentenyl diphosphate <=> Dimethylallyl diphosphate (R01123, EC 5.3.3.2). Catalysed by isopentenyl-diphosphate Delta-isomerase: BMS_1476.

Reaction sequence 12 (genes listed for only part of it)
1) L-Lysine <=> N6-Hydroxy-L-lysine. L-Lysine + Oxygen + NADPH + H+ <=> N6-Hydroxy-L-lysine + NADP+ + H2O (R00448, EC 1.14.13.59). Catalysed by lysine N6-hydroxylase: iucD (BMS_0525).
2) N6-Hydroxy-L-lysine <=> N6-Acetyl-N6-hydroxy-L-lysine. Acetyl-CoA + N6-Hydroxy-L-lysine <=> CoA + N6-Acetyl-N6-hydroxy-L-lysine (R03168, EC 2.3.1.102). Catalysed by acetyl CoA:N6-hydroxylysine acetyl transferase: BMS_0527.
3) N6-Acetyl-N6-hydroxy-L-lysine + Citrate <=> N2-Citryl-N6-acetyl-N6-hydroxy-L-lysine. Reaction R10090. No gene is listed for this step.
4) N2-Citryl-N6-acetyl-N6-hydroxy-L-lysine <=> Aerobactin. N2-Citryl-N6-acetyl-N6-hydroxy-L-lysine + N6-Acetyl-N6-hydroxy-L-lysine + ATP <=> Aerobactin + AMP + Diphosphate (R10091, EC 6.3.2.39). Catalysed by aerobactin synthase: iucC (BMS_0526).

Further reactions
- 3-Oxo-OPC8-CoA <=> OPC6-CoA. OPC6-CoA + Acetyl-CoA <=> CoA + 3-Oxo-OPC8-CoA (R07891, EC 2.3.1.16). Catalysed by acetyl-CoA acyltransferase: BMS_1822.
- 3-Oxo-OPC6-CoA <=> OPC4-CoA. OPC4-CoA + Acetyl-CoA <=> CoA + 3-Oxo-OPC6-CoA (R07895, EC 2.3.1.16). Catalysed by acetyl-CoA acyltransferase: BMS_1822.
- 3-Oxo-OPC4-CoA <=> (+)-7-Isojasmonic acid CoA. (+)-7-Isojasmonic acid CoA + Acetyl-CoA <=> CoA + 3-Oxo-OPC4-CoA (R07899, EC 2.3.1.16). Catalysed by acetyl-CoA acyltransferase: BMS_1822.
- (S)-3-Hydroxy-3-methylglutaryl-CoA <=> (R)-Mevalonate. (R)-Mevalonate + CoA + 2 NAD+ <=> (S)-3-Hydroxy-3-methylglutaryl-CoA + 2 NADH + 2 H+ (R02081, EC 1.1.1.88). Catalysed by hydroxymethylglutaryl-CoA reductase: mvaA (BMS_1477).
- N-(5'-Phospho-D-1'-ribulosylformimino)-5-amino-1-(5''-phospho-D-ribosyl)-4-imidazolecarboxamide <=> D-erythro-1-(Imidazol-4-yl)glycerol 3-phosphate. N-(5'-Phospho-D-1'-ribulosylformimino)-5-amino-1-(5''-phospho-D-ribosyl)-4-imidazolecarboxamide + L-Glutamine <=> D-erythro-1-(Imidazol-4-yl)glycerol 3-phosphate + 1-(5'-Phosphoribosyl)-5-amino-4-imidazolecarboxamide + L-Glutamate (R04558, EC 4.3.2.10). Catalysed by imidazole glycerol-phosphate synthase subunit HisF: hisF (BMS_0361); imidazole glycerol-phosphate synthase subunit HisH: hisH (BMS_0360).
- 3-(Imidazol-4-yl)-2-oxopropyl phosphate <=> L-Histidinol phosphate. L-Histidinol phosphate + 2-Oxoglutarate <=> 3-(Imidazol-4-yl)-2-oxopropyl phosphate + L-Glutamate (R03243, EC 2.6.1.9). Catalysed by histidinol-phosphate aminotransferase: hisC (BMS_0246).
- 2-Phosphoglycolate <=> Glycolate. 2-Phosphoglycolate + H2O <=> Glycolate + Orthophosphate (R01334, EC 3.1.3.18). Catalysed by phosphoglycolate phosphatase: BMS_2156.
- Glycolate + Oxygen <=> Glyoxylate + Hydrogen peroxide (R00475, EC 1.1.3.15). Catalysed by glycolate dehydrogenase FAD-linked subunit: BMS_0651.
- Hydrogen peroxide <=> Oxygen. 2 Hydrogen peroxide <=> Oxygen + 2 H2O (R00009, EC 1.11.1.6). Catalysed by catalase: katB (BMS_0880).
- Glycine <=> L-Serine. 5,10-Methylenetetrahydrofolate + Glycine + H2O <=> Tetrahydrofolate + L-Serine (R00945, EC 2.1.2.1). Catalysed by glycine hydroxymethyltransferase: glyA (BMS_2795).
- Hydroxypyruvate <=> D-Glycerate. D-Glycerate + NAD+ <=> Hydroxypyruvate + NADH + H+ (R01388, EC 1.1.1.26). Catalysed by glyoxylate reductase: BMS_1768.
- Glycine <=> Ammonia. Glycine + Tetrahydrofolate + NAD+ <=> 5,10-Methylenetetrahydrofolate + Ammonia + CO2 + NADH + H+ (R01221, EC 1.4.1.27). Catalysed by glycine cleavage system P protein (glycine dehydrogenase): gcvP (BMS_1843); dihydrolipoyl dehydrogenase: BMS_0671, lpdA (BMS_2256); glycine cleavage system T protein (aminomethyltransferase): gcvT (BMS_3344); glycine cleavage system H protein: gcvH (BMS_3345).
- 2-Methoxy-6-all-trans-polyprenyl-1,4-benzoquinol <=> 5-Methoxy-2-methyl-3-(all-trans-polyprenyl)benzene-1,4-diol. S-Adenosyl-L-methionine + 2-Methoxy-6-all-trans-polyprenyl-1,4-benzoquinol <=> S-Adenosyl-L-homocysteine + 5-Methoxy-2-methyl-3-(all-trans-polyprenyl)benzene-1,4-diol (R09737, EC 2.1.1.201). Catalysed by demethylmenaquinone methyltransferase / 2-methoxy-6-polyprenyl-1,4-benzoquinol methylase: ubiE.
- D-Fructose 6-phosphate <=> D-Mannose 6-phosphate. D-Mannose 6-phosphate <=> D-Fructose 6-phosphate (R00772, EC 5.3.1.8). Catalysed by mannose-6-phosphate isomerase: pmi (BMS_2870).
- D-Mannose 1-phosphate <=> GDP-mannose. GTP + D-Mannose 1-phosphate <=> Diphosphate + GDP-mannose (R00885, EC 2.7.7.13). Catalysed by mannose-1-phosphate guanylyltransferase: BMS_3389; mannose-1-phosphate guanylyltransferase: manC (BMS_2540).
- Anthraniloyl-CoA <=> 2-Methylquinolin-4-ol. Anthraniloyl-CoA + 2 Malonyl-CoA <=> 2-Methylquinolin-4-ol + 3 CO2 + 3 CoA (R12049, EC 2.3.1.-). Catalysed by acyl carrier protein: BMS_1443, acpP (BMS_2793).
- L-Methionine <=> S-Adenosyl-L-methionine. Orthophosphate + Diphosphate + S-Adenosyl-L-methionine <=> ATP + L-Methionine + H2O (R00177, EC 2.5.1.6). Catalysed by S-adenosylmethionine synthetase: metK (BMS_2937).
- Ammonia <=> L-Glutamine. ATP + L-Glutamate + Ammonia <=> ADP + Orthophosphate + L-Glutamine (R00253, EC 6.3.1.2). Catalysed by glutamine synthetase: glnA (BMS_2227).
- L-Glutamine <=> Carbamoyl phosphate. 2 ATP + L-Glutamine + HCO3- + H2O <=> 2 ADP + Orthophosphate + L-Glutamate + Carbamoyl phosphate (R00575, EC 6.3.5.5). Catalysed by carbamoyl-phosphate synthase large subunit: BMS_1939.
- L-Homoserine <=> O-Phospho-L-homoserine. ATP + L-Homoserine <=> ADP + O-Phospho-L-homoserine (R01771, EC 2.7.1.39). Catalysed by homoserine kinase type II: BMS_3035.
- Chorismate <=> Prephenate (R01715, EC 5.4.99.5). Catalysed by chorismate mutase: BMS_2691.
- Phenylpyruvate <=> L-Phenylalanine. L-Phenylalanine + 2-Oxoglutarate <=> Phenylpyruvate + L-Glutamate (R00694, EC 2.6.1.1, 2.6.1.9). Catalysed by aspartate aminotransferase: BMS_2649, aspC (BMS_2692); histidinol-phosphate aminotransferase: hisC.
- L-Glutamate + L-Cysteine => gamma-L-Glutamyl-L-cysteine. ATP + L-Glutamate + L-Cysteine <=> ADP + Orthophosphate + gamma-L-Glutamyl-L-cysteine (R00894, EC 6.3.2.2). Catalysed by glutamate---cysteine ligase: gshA (BMS_3010).
- trans,trans-Farnesyl diphosphate <=> di-trans,poly-cis-Undecaprenyl diphosphate. trans,trans-Farnesyl diphosphate + 8 Isopentenyl diphosphate <=> di-trans,poly-cis-Undecaprenyl diphosphate + 8 Diphosphate (R06447, EC 2.5.1.31). Catalysed by undecaprenyl diphosphate synthase: uppS (BMS_0233).
- S-Farnesyl protein <=> Protein C-terminal S-farnesyl-L-cysteine. S-Farnesyl protein + H2O <=> Protein C-terminal S-farnesyl-L-cysteine + Peptide (R09845, EC 3.4.24.84). Catalysed by STE24 endopeptidase: BMS_2595.
- Acyl-carrier protein + Malonyl-CoA <=> Malonyl-[acyl-carrier protein]. Malonyl-CoA + Acyl-carrier protein <=> CoA + Malonyl-[acyl-carrier protein] (R01626, EC 2.3.1.39). Catalysed by [acyl-carrier-protein] S-malonyltransferase: fabD (BMS_2791).
- Acetyl-CoA <=> Malonyl-CoA. ATP + Acetyl-CoA + HCO3- <=> ADP + Orthophosphate + Malonyl-CoA (R00742, EC 6.4.1.2). Catalysed by acetyl-CoA carboxylase, biotin carboxylase subunit: accC (BMS_0136), BMS_3269; acetyl-CoA carboxylase carboxyl transferase subunit alpha: accA (BMS_0489); acetyl-CoA carboxylase carboxyl transferase subunit beta: BMS_1884; acetyl-CoA carboxylase biotin carboxyl carrier protein: accB (BMS_0135).
- Acetaldehyde <=> Acetate. Acetaldehyde + NAD+ + H2O <=> Acetate + NADH + H+ (R00710, EC 1.2.1.3). Catalysed by aldehyde dehydrogenase (NAD+): aldH (BMS_0185).
- Acetate <=> Acetyl-CoA. ATP + Acetate + CoA <=> AMP + Diphosphate + Acetyl-CoA (R00235, EC 6.2.1.1). Catalysed by acetyl-CoA synthetase: acs (BMS_0987).
- Propanoyl-CoA + Acetyl-CoA <=> 2-Methylacetoacetyl-CoA. Propanoyl-CoA + Acetyl-CoA <=> CoA + 2-Methylacetoacetyl-CoA (R00927, EC 2.3.1.16). Catalysed by acetyl-CoA acyltransferase: BMS_1822.
- Malonyl-CoA <=> Dodecanoyl-[acyl-carrier protein]. Malonyl-CoA + Acetyl-CoA <=> Dodecanoyl-[acyl-carrier protein] (R11671). Catalysed by 3-oxoacyl-[acyl-carrier protein] reductase: BMS_0467, fabG (BMS_1431), fabG (BMS_2792); enoyl-[acyl-carrier protein] reductase I: BMS_1433, fabI (BMS_2055); [acyl-carrier-protein] S-malonyltransferase: fabD.
- L-Aspartate <=> Oxaloacetate. L-Aspartate + 2-Oxoglutarate <=> Oxaloacetate + L-Glutamate (R00355, EC 2.6.1.1). Catalysed by aspartate aminotransferase: BMS_2649, aspC.
- Oxaloacetate <=> Phosphoenolpyruvate. ATP + Oxaloacetate <=> ADP + Phosphoenolpyruvate + CO2 (R00341, EC 4.1.1.49). Catalysed by phosphoenolpyruvate carboxykinase (ATP): pckA (BMS_0443).

This pathway is Biosynthesis of secondary metabolites - Halobacteriovorax marinus.
KEGG pathway bmx01110
Class: Pathway map
